# Metabolic pathways - Bacillus anthracis Ames Ancestor (part 4 of 8)
KEGG pathway bar01100
Organism: Bacillus anthracis Ames Ancestor (Prokaryotes > Bacteria > Bacilli > Bacillus)
Derived from the reference map by orthology, which does not show that the pathway is active here.

Thiamine salvage pathway, HMP/HET => TMP (module M00899, complete in this genome):
3) 4-Amino-2-methyl-5-(phosphooxymethyl)pyrimidine <=> 4-Amino-5-hydroxymethyl-2-methylpyrimidine diphosphate. ATP + 4-Amino-2-methyl-5-(phosphooxymethyl)pyrimidine <=> ADP + 4-Amino-5-hydroxymethyl-2-methylpyrimidine diphosphate (R04509, EC 2.7.4.7). Catalysed by hydroxymethylpyrimidine/phosphomethylpyrimidine kinase: thiD1.
4) 4-Amino-5-hydroxymethyl-2-methylpyrimidine diphosphate + 4-Methyl-5-(2-phosphooxyethyl)thiazole <=> Thiamin monophosphate. 4-Amino-5-hydroxymethyl-2-methylpyrimidine diphosphate + 4-Methyl-5-(2-phosphooxyethyl)thiazole <=> Diphosphate + Thiamin monophosphate (R03223, EC 2.5.1.3). Catalysed by thiamine-phosphate pyrophosphorylase: thiE (GBAA_0377).

C10-C20 isoprenoid biosynthesis, bacteria (module M00364, complete in this genome):
1) Dimethylallyl diphosphate + Isopentenyl diphosphate <=> Geranyl diphosphate. Dimethylallyl diphosphate + Isopentenyl diphosphate <=> Diphosphate + Geranyl diphosphate (R01658, EC 2.5.1.1). Catalysed by geranylgeranyl diphosphate synthase, type II: ispA (GBAA_4402).
2) Geranyl diphosphate + Isopentenyl diphosphate <=> trans,trans-Farnesyl diphosphate. Geranyl diphosphate + Isopentenyl diphosphate <=> Diphosphate + trans,trans-Farnesyl diphosphate (R02003, EC 2.5.1.10). Catalysed by geranylgeranyl diphosphate synthase, type II: ispA.
3) trans,trans-Farnesyl diphosphate + Isopentenyl diphosphate <=> Geranylgeranyl diphosphate. trans,trans-Farnesyl diphosphate + Isopentenyl diphosphate <=> Diphosphate + Geranylgeranyl diphosphate (R02061, EC 2.5.1.29). Catalysed by geranylgeranyl diphosphate synthase, type II: ispA.

Proline biosynthesis, glutamate => proline (module M00015, complete in this genome):
1) L-Glutamate <=> L-Glutamyl 5-phosphate. ATP + L-Glutamate <=> ADP + L-Glutamyl 5-phosphate (R00239, EC 2.7.2.11). Catalysed by glutamate 5-kinase: proB (GBAA_2993).
2) L-Glutamyl 5-phosphate <=> L-Glutamate 5-semialdehyde. L-Glutamate 5-semialdehyde + Orthophosphate + NADP+ <=> L-Glutamyl 5-phosphate + NADPH + H+ (R03313, EC 1.2.1.41). Catalysed by glutamate-5-semialdehyde dehydrogenase: proA (GBAA_2992).
3) L-Glutamate 5-semialdehyde <=> (S)-1-Pyrroline-5-carboxylate. L-Glutamate 5-semialdehyde <=> (S)-1-Pyrroline-5-carboxylate + H2O (R03314). Non-enzymatic.
4) (S)-1-Pyrroline-5-carboxylate <=> L-Proline. Reaction R01251 (proC1, proC2, proC3), as in step 3 of module M00972.

Pyruvate oxidation, pyruvate => acetyl-CoA (module M00307, complete in this genome):
1) Pyruvate + Thiamin diphosphate => 2-(alpha-Hydroxyethyl)thiamine diphosphate. Pyruvate + Thiamin diphosphate <=> 2-(alpha-Hydroxyethyl)thiamine diphosphate + CO2 (R00014, EC 1.2.4.1, 2.2.1.6). Catalysed by pyruvate dehydrogenase E1 component subunit alpha: pdhA (GBAA_4184); pyruvate dehydrogenase E1 component subunit beta: pdhB (GBAA_4183); acetolactate synthase I/II/III large subunit: alsS, ilvB, ilvB2; acetolactate synthase I/III small subunit: ilvN.
2) 2-(alpha-Hydroxyethyl)thiamine diphosphate + Enzyme N6-(lipoyl)lysine <=> [Dihydrolipoyllysine-residue acetyltransferase] S-acetyldihydrolipoyllysine + Thiamin diphosphate (R03270, EC 1.2.4.1). Catalysed by pyruvate dehydrogenase E1 component subunit alpha: pdhA; pyruvate dehydrogenase E1 component subunit beta: pdhB.
3) [Dihydrolipoyllysine-residue acetyltransferase] S-acetyldihydrolipoyllysine => Acetyl-CoA + Enzyme N6-(dihydrolipoyl)lysine. Acetyl-CoA + Enzyme N6-(dihydrolipoyl)lysine <=> CoA + [Dihydrolipoyllysine-residue acetyltransferase] S-acetyldihydrolipoyllysine (R02569, EC 2.3.1.12). Catalysed by pyruvate dehydrogenase E2 component (dihydrolipoyllysine-residue acetyltransferase): acoC (GBAA_2774), pdhC (GBAA_4182).
* Alternative to steps 1-3: Pyruvate <=> Acetyl-CoA. Pyruvate + CoA + NAD+ <=> Acetyl-CoA + CO2 + NADH + H+ (R00209, EC 1.2.1.104). Catalysed by pyruvate dehydrogenase E1 component subunit alpha: pdhA; pyruvate dehydrogenase E1 component subunit beta: pdhB; dihydrolipoyl dehydrogenase: acoL, pdhD, bfmbC; pyruvate dehydrogenase E2 component (dihydrolipoyllysine-residue acetyltransferase): acoC, pdhC. Alternatively: 2 Reduced ferredoxin + Acetyl-CoA + CO2 + 2 H+ <=> 2 Oxidized ferredoxin + Pyruvate + CoA (R01196, EC 1.2.7.11). Catalysed by 2-oxoglutarate/2-oxoacid ferredoxin oxidoreductase subunit alpha: GBAA_3910; 2-oxoglutarate/2-oxoacid ferredoxin oxidoreductase subunit beta: GBAA_3909.
4) Enzyme N6-(dihydrolipoyl)lysine <=> Enzyme N6-(lipoyl)lysine. Reaction R07618 (acoL, pdhD, bfmbC), as in step 6 of module M00009.

Phosphatidylethanolamine (PE) biosynthesis, PA => PS => PE (module M00093, complete in this genome):
1) Phosphatidate <=> CDP-diacylglycerol. CTP + Phosphatidate <=> Diphosphate + CDP-diacylglycerol (R01799, EC 2.7.7.41). Catalysed by phosphatidate cytidylyltransferase: cdsA (GBAA_3960).
2) CDP-diacylglycerol <=> Phosphatidylserine. CDP-diacylglycerol + L-Serine <=> CMP + Phosphatidylserine (R01800, EC 2.7.8.8). Catalysed by CDP-diacylglycerol---serine O-phosphatidyltransferase: pssA (GBAA_0959), GBAA_1435.
3) Phosphatidylserine <=> Phosphatidylethanolamine. Phosphatidylserine <=> Phosphatidylethanolamine + CO2 (R02055, EC 4.1.1.65). Catalysed by phosphatidylserine decarboxylase: psd (GBAA_4565).

Arginine biosynthesis, ornithine => arginine (module M00844, complete in this genome):
1) Carbamoyl phosphate + L-Ornithine <=> L-Citrulline. Carbamoyl phosphate + L-Ornithine <=> Orthophosphate + L-Citrulline (R01398, EC 2.1.3.3). Catalysed by ornithine carbamoyltransferase: argF (GBAA_4351).
2) L-Citrulline + L-Aspartate <=> N-(L-Arginino)succinate. ATP + L-Citrulline + L-Aspartate <=> AMP + Diphosphate + N-(L-Arginino)succinate (R01954, EC 6.3.4.5). Catalysed by argininosuccinate synthase: argG (GBAA_4880).
3) N-(L-Arginino)succinate <=> L-Arginine + Fumarate. N-(L-Arginino)succinate <=> Fumarate + L-Arginine (R01086, EC 4.3.2.1). Catalysed by argininosuccinate lyase: argH1 (GBAA_3604), argH2 (GBAA_4879).

Lipoic acid biosynthesis, animals and bacteria, octanoyl-ACP => dihydrolipoyl-H => dihydrolipoyl-E2 (module M00883, complete in this genome):
1) Octanoyl-[acp] <=> [Glycine cleavage system H]-N6-octanoyl-L-lysine. Octanoyl-[acp] + Glycine cleavage system H <=> [Glycine cleavage system H]-N6-octanoyl-L-lysine + Acyl-carrier protein (R12428, EC 2.3.1.181). Catalysed by lipoyl(octanoyl) transferase: GBAA_4431.
2) [Glycine cleavage system H]-N6-octanoyl-L-lysine <=> Dihydrolipoylprotein. [Glycine cleavage system H]-N6-octanoyl-L-lysine + [Fe-S] cluster scaffold protein carrying a [4Fe-4S]2+ cluster + 2 S-Adenosyl-L-methionine + 2 Reduced [2Fe-2S] ferredoxin + 8 H+ <=> Dihydrolipoylprotein + [Fe-S] cluster scaffold protein + 2 Hydrogen sulfide + 4 Fe2+ + 2 L-Methionine + 2 5'-Deoxyadenosine + 2 Oxidized [2Fe-2S] ferredoxin (R12424, EC 2.8.1.8). Catalysed by lipoyl synthase: lipA (GBAA_5205).
3) Dihydrolipoylprotein <=> Enzyme N6-(dihydrolipoyl)lysine. Dihydrolipoylprotein + Lipoyl-carrier protein E2 <=> Glycine cleavage system H + Enzyme N6-(dihydrolipoyl)lysine (R12432, EC 2.3.1.204). Catalysed by lipoyl-[GcvH]:protein N-lipoyltransferase: GBAA_5635.

Cysteine biosynthesis, serine => cysteine (module M00021, complete in this genome):
1) L-Serine <=> O-Acetyl-L-serine. L-Serine + Acetyl-CoA <=> O-Acetyl-L-serine + CoA (R00586, EC 2.3.1.30). Catalysed by serine O-acetyltransferase: cysE (GBAA_0088).
2) O-Acetyl-L-serine + Hydrogen sulfide <=> L-Cysteine. O-Acetyl-L-serine + Hydrogen sulfide <=> L-Cysteine + Acetate (R00897, EC 2.5.1.47). Catalysed by cysteine synthase: cysK1 (GBAA_0067), cysK2 (GBAA_1831).

GABA biosynthesis, eukaryotes, putrescine => GABA (module M00135, complete in this genome):
1) Putrescine <=> N-Acetylputrescine. Reaction R01156. No gene is listed for this step.
2) N-Acetylputrescine <=> N4-Acetylaminobutanal. N-Acetylputrescine + H2O + Oxygen <=> N4-Acetylaminobutanal + Ammonia + Hydrogen peroxide (R04025, EC 1.4.3.4). Catalysed by monoamine oxidase: GBAA_1924, GBAA_2018.
3) N4-Acetylaminobutanal <=> 4-Acetamidobutanoate. N4-Acetylaminobutanal + NAD+ + H2O <=> 4-Acetamidobutanoate + NADH + H+ (R05050, EC 1.2.1.3). Catalysed by aldehyde dehydrogenase (NAD+): GBAA_1296, GBAA_2831, dhaS (GBAA_3609).
4) 4-Acetamidobutanoate <=> 4-Aminobutanoate. Reaction R01987. No gene is listed for this step.

Phosphate acetyltransferase-acetate kinase pathway, acetyl-CoA => acetate (module M00579, complete in this genome):
1) Acetyl-CoA <=> Acetyl phosphate. Acetyl-CoA + Orthophosphate <=> CoA + Acetyl phosphate (R00230, EC 2.3.1.8). Catalysed by phosphate acetyltransferase: pta (GBAA_5636).
2) Acetyl phosphate <=> Acetate. ATP + Acetate <=> ADP + Acetyl phosphate (R00315, EC 2.7.2.1). Catalysed by acetate kinase: ackA (GBAA_4888).

UDP-ManNAcA biosynthesis, UDP-GlcNAc => UDP-ManNAcA (module M01014, complete in this genome):
1) UDP-N-acetyl-alpha-D-glucosamine <=> UDP-N-acetyl-D-mannosamine (R00420, EC 5.1.3.14). Catalysed by UDP-N-acetylglucosamine 2-epimerase (non-hydrolysing): GBAA_5433, GBAA_5509.
2) UDP-N-acetyl-D-mannosamine <=> UDP-N-acetyl-D-mannosaminouronate. UDP-N-acetyl-D-mannosamine + 2 NAD+ + H2O <=> UDP-N-acetyl-D-mannosaminouronate + 2 NADH + 2 H+ (R03317, EC 1.1.1.336). Catalysed by UDP-N-acetyl-D-mannosaminuronic acid dehydrogenase: GBAA_5512.

beta-Oxidation (module M00087, partly present):
1) Palmitoyl-CoA <=> trans-Hexadec-2-enoyl-CoA. Reaction R01279. No gene is listed for this step.
2) trans-Hexadec-2-enoyl-CoA <=> (S)-3-Hydroxyhexadecanoyl-CoA. (S)-3-Hydroxyhexadecanoyl-CoA <=> trans-Hexadec-2-enoyl-CoA + H2O (R04738, EC 4.2.1.17). Catalysed by enoyl-CoA hydratase: GBAA_4761.
3) (S)-3-Hydroxyhexadecanoyl-CoA <=> 3-Oxopalmitoyl-CoA. (S)-3-Hydroxyhexadecanoyl-CoA + NAD+ <=> 3-Oxopalmitoyl-CoA + NADH + H+ (R04737, EC 1.1.1.35). Catalysed by 3-hydroxyacyl-CoA dehydrogenase: GBAA_5249.
4) 3-Oxopalmitoyl-CoA <=> Tetradecanoyl-CoA + Acetyl-CoA. Tetradecanoyl-CoA + Acetyl-CoA <=> CoA + 3-Oxopalmitoyl-CoA (R03991, EC 2.3.1.16). Catalysed by acetyl-CoA acyltransferase: GBAA_5248.
5) Tetradecanoyl-CoA <=> trans-Tetradec-2-enoyl-CoA. Reaction R03990. No gene is listed for this step.
6) trans-Tetradec-2-enoyl-CoA <=> (S)-3-Hydroxytetradecanoyl-CoA. (S)-3-Hydroxytetradecanoyl-CoA <=> trans-Tetradec-2-enoyl-CoA + H2O (R04740, EC 4.2.1.17). Catalysed by enoyl-CoA hydratase: GBAA_4761.
7) (S)-3-Hydroxytetradecanoyl-CoA <=> 3-Oxotetradecanoyl-CoA. (S)-3-Hydroxytetradecanoyl-CoA + NAD+ <=> 3-Oxotetradecanoyl-CoA + NADH (R04739, EC 1.1.1.35). Catalysed by 3-hydroxyacyl-CoA dehydrogenase: GBAA_5249.
8) 3-Oxotetradecanoyl-CoA <=> Lauroyl-CoA + Acetyl-CoA. Lauroyl-CoA + Acetyl-CoA <=> CoA + 3-Oxotetradecanoyl-CoA (R03858, EC 2.3.1.16). Catalysed by acetyl-CoA acyltransferase: GBAA_5248.
9) Lauroyl-CoA <=> 2-trans-Dodecenoyl-CoA. Reaction R03857. No gene is listed for this step.
10) 2-trans-Dodecenoyl-CoA <=> (S)-3-Hydroxydodecanoyl-CoA. (S)-3-Hydroxydodecanoyl-CoA <=> 2-trans-Dodecenoyl-CoA + H2O (R04170, EC 4.2.1.17). Catalysed by enoyl-CoA hydratase: GBAA_4761.
11) (S)-3-Hydroxydodecanoyl-CoA <=> 3-Oxododecanoyl-CoA. (S)-3-Hydroxydodecanoyl-CoA + NAD+ <=> 3-Oxododecanoyl-CoA + NADH + H+ (R04741, EC 1.1.1.35). Catalysed by 3-hydroxyacyl-CoA dehydrogenase: GBAA_5249.
12) 3-Oxododecanoyl-CoA <=> Decanoyl-CoA + Acetyl-CoA. Decanoyl-CoA + Acetyl-CoA <=> CoA + 3-Oxododecanoyl-CoA (R04742, EC 2.3.1.16). Catalysed by acetyl-CoA acyltransferase: GBAA_5248.
13) Decanoyl-CoA <=> trans-Dec-2-enoyl-CoA. Reaction R04754. No gene is listed for this step.
14) trans-Dec-2-enoyl-CoA <=> (S)-Hydroxydecanoyl-CoA. (S)-Hydroxydecanoyl-CoA <=> trans-Dec-2-enoyl-CoA + H2O (R04744, EC 4.2.1.17). Catalysed by enoyl-CoA hydratase: GBAA_4761.
15) (S)-Hydroxydecanoyl-CoA <=> 3-Oxodecanoyl-CoA. (S)-Hydroxydecanoyl-CoA + NAD+ <=> 3-Oxodecanoyl-CoA + NADH + H+ (R04743, EC 1.1.1.35). Catalysed by 3-hydroxyacyl-CoA dehydrogenase: GBAA_5249.
16) 3-Oxodecanoyl-CoA <=> Octanoyl-CoA + Acetyl-CoA. Octanoyl-CoA + Acetyl-CoA <=> CoA + 3-Oxodecanoyl-CoA (R03778, EC 2.3.1.16). Catalysed by acetyl-CoA acyltransferase: GBAA_5248.
17) Octanoyl-CoA <=> trans-Oct-2-enoyl-CoA. Reaction R03777. No gene is listed for this step.
18) trans-Oct-2-enoyl-CoA <=> (S)-3-Hydroxyoctanoyl-CoA. (S)-3-Hydroxyoctanoyl-CoA <=> trans-Oct-2-enoyl-CoA + H2O (R04746, EC 4.2.1.17). Catalysed by enoyl-CoA hydratase: GBAA_4761.
19) (S)-3-Hydroxyoctanoyl-CoA <=> 3-Oxooctanoyl-CoA. (S)-3-Hydroxyoctanoyl-CoA + NAD+ <=> 3-Oxooctanoyl-CoA + NADH + H+ (R04745, EC 1.1.1.35). Catalysed by 3-hydroxyacyl-CoA dehydrogenase: GBAA_5249.
20) 3-Oxooctanoyl-CoA <=> Hexanoyl-CoA + Acetyl-CoA. Hexanoyl-CoA + Acetyl-CoA <=> CoA + 3-Oxooctanoyl-CoA (R04747, EC 2.3.1.16). Catalysed by acetyl-CoA acyltransferase: GBAA_5248.
21) Hexanoyl-CoA <=> trans-Hex-2-enoyl-CoA. Hexanoyl-CoA + FAD <=> trans-Hex-2-enoyl-CoA + FADH2 (R04751, EC 1.3.8.1). Catalysed by butyryl-CoA dehydrogenase: GBAA_5586.
22) trans-Hex-2-enoyl-CoA <=> (S)-Hydroxyhexanoyl-CoA. Reaction R04749. No gene is listed for this step.
23) (S)-Hydroxyhexanoyl-CoA <=> 3-Oxohexanoyl-CoA. (S)-Hydroxyhexanoyl-CoA + NAD+ <=> 3-Oxohexanoyl-CoA + NADH + H+ (R04748, EC 1.1.1.35). Catalysed by 3-hydroxyacyl-CoA dehydrogenase: GBAA_5249.
24) 3-Oxohexanoyl-CoA <=> Butanoyl-CoA + Acetyl-CoA. Acetyl-CoA + Butanoyl-CoA <=> CoA + 3-Oxohexanoyl-CoA (R01177, EC 2.3.1.16, 2.3.1.9). Catalysed by acetyl-CoA C-acetyltransferase: GBAA_3687, GBAA_4240, GBAA_5589; acetyl-CoA acyltransferase: GBAA_5248.
25) Butanoyl-CoA <=> Crotonoyl-CoA. Butanoyl-CoA + FAD <=> FADH2 + Crotonoyl-CoA (R01175, EC 1.3.8.1). Catalysed by butyryl-CoA dehydrogenase: GBAA_5586.
26) Crotonoyl-CoA <=> (S)-3-Hydroxybutanoyl-CoA. (S)-3-Hydroxybutanoyl-CoA <=> Crotonoyl-CoA + H2O (R03026, EC 4.2.1.150, 4.2.1.17). Catalysed by short-chain-enoyl-CoA hydratase: GBAA_2551; enoyl-CoA hydratase: GBAA_4761.
27) (S)-3-Hydroxybutanoyl-CoA <=> Acetoacetyl-CoA. (S)-3-Hydroxybutanoyl-CoA + NAD+ <=> Acetoacetyl-CoA + NADH + H+ (R01975, EC 1.1.1.35). Catalysed by 3-hydroxyacyl-CoA dehydrogenase: GBAA_5249.
28) Acetoacetyl-CoA <=> Acetyl-CoA. 2 Acetyl-CoA <=> CoA + Acetoacetyl-CoA (R00238, EC 2.3.1.16, 2.3.1.9). Catalysed by acetyl-CoA C-acetyltransferase: GBAA_3687, GBAA_4240, GBAA_5589; acetyl-CoA acyltransferase: GBAA_5248.

Heme biosynthesis, plants and bacteria, glutamate => heme (module M00121, partly present):
1) L-Glutamate <=> L-Glutamyl-tRNA(Glu). tRNA(Glu) + L-Glutamate + ATP <=> L-Glutamyl-tRNA(Glu) + Diphosphate + AMP (R05578, EC 6.1.1.24). Catalysed by nondiscriminating glutamyl-tRNA synthetase: gltX (GBAA_0086).
2) L-Glutamyl-tRNA(Glu) <=> (S)-4-Amino-5-oxopentanoate. Reaction R04109 (hemA), as in step 1 of module M00926.
3) (S)-4-Amino-5-oxopentanoate <=> 5-Aminolevulinate. Reaction R02272 (hemL1, hemL2), as in step 2 of module M00926.
4) 5-Aminolevulinate <=> Porphobilinogen. Reaction R00036 (hemB), as in step 3 of module M00926.
5) Porphobilinogen <=> Hydroxymethylbilane. Reaction R00084 (hemC), as in step 4 of module M00926.
6) Hydroxymethylbilane <=> Uroporphyrinogen III. Reaction R03165 (hemD, GBAA_2144), as in step 5 of module M00926.
7) Uroporphyrinogen III <=> Coproporphyrinogen III. Reaction R03197 (hemE), as in step 6 of module M00926.
8) Coproporphyrinogen III <=> Protoporphyrinogen IX. Coproporphyrinogen III + 2 S-Adenosyl-L-methionine <=> Protoporphyrinogen IX + 2 CO2 + 2 L-Methionine + 2 5'-Deoxyadenosine (R06895, EC 1.3.98.3). Catalysed by oxygen-independent coproporphyrinogen III oxidase: GBAA_0875, hemN (GBAA_4542).
9) Protoporphyrinogen IX <=> Protoporphyrin. Protoporphyrinogen IX + 3 Oxygen <=> Protoporphyrin + 3 Hydrogen peroxide (R03222, EC 1.3.3.4). Catalysed by protoporphyrinogen/coproporphyrinogen III oxidase: hemY1, hemY2.
10) Protoporphyrin <=> Heme. Protoporphyrin + Fe2+ <=> Heme + 2 H+ (R00310, EC 4.98.1.1). Catalysed by protoporphyrin/coproporphyrin ferrochelatase: hemH1, hemH2.

Thiamine biosynthesis, prokaryotes, AIR (+ DXP/glycine) => TMP/TPP (module M00895, partly present):
1) Sulfur-carrier protein <=> Adenylyl-[sulfur-carrier protein]. Sulfur-carrier protein + ATP <=> Adenylyl-[sulfur-carrier protein] + Diphosphate (R07459, EC 2.7.7.73). Catalysed by sulfur carrier protein ThiS adenylyltransferase: GBAA_0733.
2) Adenylyl-[sulfur-carrier protein] <=> Thiocarboxy-[sulfur-carrier protein]. [Enzyme]-S-sulfanylcysteine + Adenylyl-[sulfur-carrier protein] + Reduced acceptor <=> AMP + Thiocarboxy-[sulfur-carrier protein] + [Enzyme]-cysteine + Acceptor (R07461, EC 2.8.1.4). Catalysed by tRNA uracil 4-sulfurtransferase: thiI (GBAA_4899).
3) New starting compound: Glycine <=> Iminoglycine. Glycine + Oxygen <=> Iminoglycine + Hydrogen peroxide (R07463, EC 1.4.3.19). Catalysed by glycine oxidase: thiO (GBAA_0730).
4) 1-Deoxy-D-xylulose 5-phosphate + Iminoglycine + Thiocarboxy-[sulfur-carrier protein] <=> 2-[(2R,5Z)-2-Carboxy-4-methylthiazol-5(2H)-ylidene]ethyl phosphate. 1-Deoxy-D-xylulose 5-phosphate + Iminoglycine + Thiocarboxy-[sulfur-carrier protein] <=> 2-[(2R,5Z)-2-Carboxy-4-methylthiazol-5(2H)-ylidene]ethyl phosphate + Sulfur-carrier protein + 2 H2O (R10247, EC 2.8.1.10). Catalysed by thiazole synthase: thiG (GBAA_0732).
5) 2-[(2R,5Z)-2-Carboxy-4-methylthiazol-5(2H)-ylidene]ethyl phosphate <=> 2-(2-Carboxy-4-methylthiazol-5-yl)ethyl phosphate (R09977, EC 5.3.99.10). Catalysed by thiazole tautomerase (transcriptional regulator TenI): tenI (GBAA_0729).
6) New starting compound: Aminoimidazole ribotide <=> 4-Amino-2-methyl-5-(phosphooxymethyl)pyrimidine. Aminoimidazole ribotide + S-Adenosyl-L-methionine <=> 4-Amino-2-methyl-5-(phosphooxymethyl)pyrimidine + 5'-Deoxyadenosine + L-Methionine + Formate + CO (R03472, EC 4.1.99.17). Catalysed by phosphomethylpyrimidine synthase: thiC (GBAA_5463).
7) 4-Amino-2-methyl-5-(phosphooxymethyl)pyrimidine <=> 4-Amino-5-hydroxymethyl-2-methylpyrimidine diphosphate. Reaction R04509 (thiD1), as in step 3 of module M00899.
8) 4-Amino-5-hydroxymethyl-2-methylpyrimidine diphosphate + 2-(2-Carboxy-4-methylthiazol-5-yl)ethyl phosphate <=> Thiamin monophosphate. 4-Amino-5-hydroxymethyl-2-methylpyrimidine diphosphate + 2-(2-Carboxy-4-methylthiazol-5-yl)ethyl phosphate <=> Thiamin monophosphate + Diphosphate + CO2 (R10712, EC 2.5.1.3). Catalysed by thiamine-phosphate pyrophosphorylase: thiE.
9) Thiamin monophosphate <=> Thiamin diphosphate. Reaction R00617. No gene is listed for this step.

De novo pyrimidine biosynthesis, glutamine (+ PRPP) => UMP (module M00051, partly present):
1) L-Glutamine <=> Carbamoyl phosphate. 2 ATP + L-Glutamine + HCO3- + H2O <=> 2 ADP + Orthophosphate + L-Glutamate + Carbamoyl phosphate (R00575, EC 6.3.5.5). Catalysed by carbamoyl-phosphate synthase large subunit: carB (GBAA_4025); carbamoyl-phosphate synthase small subunit: GBAA_4026.
2) Carbamoyl phosphate <=> N-Carbamoyl-L-aspartate. Carbamoyl phosphate + L-Aspartate <=> Orthophosphate + N-Carbamoyl-L-aspartate (R01397, EC 2.1.3.2). Catalysed by aspartate carbamoyltransferase catalytic subunit: pyrB (GBAA_4028).
3) N-Carbamoyl-L-aspartate <=> (S)-Dihydroorotate. (S)-Dihydroorotate + H2O <=> N-Carbamoyl-L-aspartate (R01993, EC 3.5.2.3). Catalysed by dihydroorotase: pyrC (GBAA_4027), GBAA_5100.
4) (S)-Dihydroorotate <=> Orotate. (S)-Dihydroorotate + NAD+ <=> Orotate + H+ + NADH (R01869, EC 1.3.1.14). Catalysed by dihydroorotate dehydrogenase electron transfer subunit: pyrK (GBAA_4024); dihydroorotate dehydrogenase (NAD+) catalytic subunit: pyrD (GBAA_4023).
5) Orotate + 5-Phospho-alpha-D-ribose 1-diphosphate <=> Orotidine 5'-phosphate. Orotidine 5'-phosphate + Diphosphate <=> Orotate + 5-Phospho-alpha-D-ribose 1-diphosphate (R01870, EC 2.4.2.10). Catalysed by orotate phosphoribosyltransferase: pyrE (GBAA_4021).
6) Orotidine 5'-phosphate <=> UMP. Orotidine 5'-phosphate <=> UMP + CO2 (R00965, EC 4.1.1.23). Catalysed by orotidine-5'-phosphate decarboxylase: pyrF (GBAA_4022).

Leucine degradation, leucine => acetoacetate + acetyl-CoA (module M00036, partly present):
1) L-Leucine <=> 4-Methyl-2-oxopentanoate. L-Leucine + 2-Oxoglutarate <=> 4-Methyl-2-oxopentanoate + L-Glutamate (R01090, EC 2.6.1.42). Catalysed by branched-chain amino acid aminotransferase: ilvE1, ilvE2.
2) 4-Methyl-2-oxopentanoate + Enzyme N6-(lipoyl)lysine => [Dihydrolipoyllysine-residue (2-methylpropanoyl)transferase] S-(3-methylbutanoyl)dihydrolipoyllysine. 4-Methyl-2-oxopentanoate + Thiamin diphosphate <=> 3-Methyl-1-hydroxybutyl-ThPP + CO2 (R07601, EC 1.2.4.4). Catalysed by 2-oxoisovalerate dehydrogenase E1 component subunit alpha: bfmbAa (GBAA_4384); 2-oxoisovalerate dehydrogenase E1 component subunit beta: bfmbAb (GBAA_4383). Then: 3-Methyl-1-hydroxybutyl-ThPP + Enzyme N6-(lipoyl)lysine <=> [Dihydrolipoyllysine-residue (2-methylpropanoyl)transferase] S-(3-methylbutanoyl)dihydrolipoyllysine + Thiamin diphosphate (R07602, EC 1.2.4.4). Catalysed by 2-oxoisovalerate dehydrogenase E1 component subunit alpha: bfmbAa; 2-oxoisovalerate dehydrogenase E1 component subunit beta: bfmbAb.
3) [Dihydrolipoyllysine-residue (2-methylpropanoyl)transferase] S-(3-methylbutanoyl)dihydrolipoyllysine <=> 3-Methylbutanoyl-CoA + Enzyme N6-(dihydrolipoyl)lysine. 3-Methylbutanoyl-CoA + Enzyme N6-(dihydrolipoyl)lysine <=> CoA + [Dihydrolipoyllysine-residue (2-methylpropanoyl)transferase] S-(3-methylbutanoyl)dihydrolipoyllysine (R04097, EC 2.3.1.168). Catalysed by 2-oxoisovalerate dehydrogenase E2 component (dihydrolipoyl transacylase): bfmbB (GBAA_4382).
4) Enzyme N6-(dihydrolipoyl)lysine <=> Enzyme N6-(lipoyl)lysine. Reaction R07618 (acoL, pdhD, bfmbC), as in step 6 of module M00009.
5) From the product of step 3: 3-Methylbutanoyl-CoA <=> 3-Methylcrotonyl-CoA. Reaction R04095. No gene is listed for this step.
6) 3-Methylcrotonyl-CoA <=> 3-Methylglutaconyl-CoA. Reaction R04138. No gene is listed for this step.
7) 3-Methylglutaconyl-CoA <=> (S)-3-Hydroxy-3-methylglutaryl-CoA. Reaction R02085. No gene is listed for this step.
8) (S)-3-Hydroxy-3-methylglutaryl-CoA <=> Acetoacetate. (S)-3-Hydroxy-3-methylglutaryl-CoA <=> Acetyl-CoA + Acetoacetate (R01360, EC 4.1.3.4). Catalysed by hydroxymethylglutaryl-CoA lyase: mvaB (GBAA_2550).

NAD biosynthesis, tryptophan => quinolinate => NAD (module M00912, partly present):
1) L-Tryptophan <=> L-Formylkynurenine. L-Tryptophan + Oxygen <=> L-Formylkynurenine (R00678, EC 1.13.11.11). Catalysed by tryptophan 2,3-dioxygenase: kynA (GBAA_2751).
2) L-Formylkynurenine <=> L-Kynurenine. L-Formylkynurenine + H2O <=> Formate + L-Kynurenine (R01959, EC 3.5.1.9). Catalysed by arylformamidase: kynB (GBAA_2752).
3) L-Kynurenine <=> 3-Hydroxy-L-kynurenine. Reaction R01960. No gene is listed for this step.
4) 3-Hydroxy-L-kynurenine <=> 3-Hydroxyanthranilate. 3-Hydroxy-L-kynurenine + H2O <=> 3-Hydroxyanthranilate + L-Alanine (R02668, EC 3.7.1.3). Catalysed by kynureninase: kynU (GBAA_2753).
5) 3-Hydroxyanthranilate <=> 2-Amino-3-carboxymuconate semialdehyde. Reaction R02665. No gene is listed for this step.
6) 2-Amino-3-carboxymuconate semialdehyde <=> Quinolinate. Quinolinate + H2O <=> 2-Amino-3-carboxymuconate semialdehyde (R04293). Non-enzymatic.
7) Quinolinate <=> Nicotinate D-ribonucleotide. Reaction R03348 (nadC), as in step 3 of module M00115.
8) Nicotinate D-ribonucleotide <=> Deamino-NAD+. Reaction R03005 (nadD), as in step 4 of module M00115.
9) Deamino-NAD+ <=> NAD+. Reaction R00189 (nadE), as in step 5 of module M00115.

Assimilatory sulfate reduction, sulfate => H2S (module M00176, partly present):
1) Sulfate <=> Adenylyl sulfate. ATP + Sulfate <=> Diphosphate + Adenylyl sulfate (R00529, EC 2.7.7.4). Catalysed by sulfate adenylyltransferase: sat (GBAA_1441).
2) Adenylyl sulfate <=> 3'-Phosphoadenylyl sulfate. ATP + Adenylyl sulfate <=> ADP + 3'-Phosphoadenylyl sulfate (R00509, EC 2.7.1.25). Catalysed by adenylylsulfate kinase: cysC (GBAA_1442).
3) 3'-Phosphoadenylyl sulfate <=> Sulfite. Thioredoxin + 3'-Phosphoadenylyl sulfate <=> Thioredoxin disulfide + Sulfite + Adenosine 3',5'-bisphosphate (R02021, EC 1.8.4.8). Catalysed by phosphoadenosine phosphosulfate reductase: cysH (GBAA_1440).
4) Sulfite <=> Hydrogen sulfide. Hydrogen sulfide + 3 NADP+ + 3 H2O <=> Sulfite + 3 NADPH + 3 H+ (R00858, EC 1.8.1.2). Catalysed by sulfite reductase (NADPH) flavoprotein alpha-component: GBAA_5006.

Assimilatory nitrate reduction, nitrate => ammonia (module M00531, partly present):
1) Nitrate <=> Nitrite. Nitrite + Acceptor + H2O <=> Nitrate + Reduced acceptor (R00798, EC 1.7.99.-). Catalysed by nitrate reductase / nitrite oxidoreductase, alpha subunit: narG (GBAA_2125); nitrate reductase / nitrite oxidoreductase, beta subunit: narH (GBAA_2126); nitrate reductase gamma subunit: narI (GBAA_2128).
2) Nitrite <=> Ammonia. Ammonia + 2 H2O + 6 Oxidized ferredoxin <=> Nitrite + 6 Reduced ferredoxin + 6 H+ (R00790, EC 1.7.7.1). Catalysed by ferredoxin-nitrite reductase: GBAA_1443. Alternatively: Ammonia + 3 NAD+ + 2 H2O <=> Nitrite + 3 NADH + 3 H+ (R00787, EC 1.7.1.4). Catalysed by nitrite reductase [NAD(P)H] small subunit: nirD (GBAA_2145); nitrite reductase [NAD(P)H] large subunit: nirB (GBAA_2146). Alternatively: Ammonia + 3 NADP+ + 2 H2O <=> Nitrite + 3 NADPH + 3 H+ (R00789, EC 1.7.1.4). Catalysed by nitrite reductase [NAD(P)H] small subunit: nirD; nitrite reductase [NAD(P)H] large subunit: nirB.

Adenine ribonucleotide degradation, AMP => Urate (module M00958, partly present):
1) AMP <=> IMP. Reaction R00181. No gene is listed for this step.
2) IMP <=> Inosine. IMP + H2O <=> Inosine + Orthophosphate (R01126, EC 3.1.3.5). Catalysed by 5'-nucleotidase: GBAA_4322; 5'-nucleotidase / UDP-sugar diphosphatase: GBAA_3162.
3) From the substrate of step 1: AMP <=> Adenosine. AMP + H2O <=> Adenosine + Orthophosphate (R00183, EC 3.1.3.5). Catalysed by 5'-nucleotidase: GBAA_4322; 5'-nucleotidase / UDP-sugar diphosphatase: GBAA_3162.
4) Adenosine <=> Inosine. Adenosine + H2O <=> Inosine + Ammonia (R01560, EC 3.5.4.4). Catalysed by purine-nucleoside/S-methyl-5'-thioadenosine phosphorylase / adenosine deaminase: GBAA_4040.
5) Inosine <=> Hypoxanthine. Inosine + Orthophosphate <=> Hypoxanthine + alpha-D-Ribose 1-phosphate (R01863, EC 2.4.2.1). Catalysed by purine-nucleoside phosphorylase: GBAA_4308; purine-nucleoside phosphorylase: deoD (GBAA_1483); purine-nucleoside/S-methyl-5'-thioadenosine phosphorylase / adenosine deaminase: GBAA_4040.
6) Hypoxanthine <=> Xanthine. Reaction R01768 or R01769. No gene is listed for this step.
7) Xanthine <=> Urate. Reaction R02103 or R02107. No gene is listed for this step.

GABA (gamma-Aminobutyrate) shunt (module M00027, partly present):
1) L-Glutamate <=> 4-Aminobutanoate. Reaction R00261. No gene is listed for this step.
2) 4-Aminobutanoate <=> Succinate semialdehyde. 4-Aminobutanoate + 2-Oxoglutarate <=> Succinate semialdehyde + L-Glutamate (R01648, EC 2.6.1.19). Catalysed by 4-aminobutyrate aminotransferase / (S)-3-amino-2-methylpropionate transaminase / 5-aminovalerate transaminase: gabT (GBAA_0325).
3) Succinate semialdehyde <=> Succinate. Succinate semialdehyde + NAD+ + H2O <=> Succinate + NADH + H+ (R00713, EC 1.2.1.16). Catalysed by succinate-semialdehyde dehydrogenase / glutarate-semialdehyde dehydrogenase: gabD (GBAA_0327). Alternatively: Succinate semialdehyde + NADP+ + H2O <=> Succinate + NADPH + H+ (R00714, EC 1.2.1.16, 1.2.1.79). Catalysed by succinate-semialdehyde dehydrogenase / glutarate-semialdehyde dehydrogenase: gabD.

Isoleucine biosynthesis, pyruvate => 2-oxobutanoate (module M00535, partly present):
1) Pyruvate <=> (R)-2-Methylmalate. Reaction R07399. No gene is listed for this step.
2) (R)-2-Methylmalate <=> 2-Methylmaleate. (R)-2-Methylmalate <=> 2-Methylmaleate + H2O (R03896, EC 4.2.1.35). Catalysed by 3-isopropylmalate/(R)-2-methylmalate dehydratase large subunit: leuC; 3-isopropylmalate/(R)-2-methylmalate dehydratase small subunit: leuD.
3) 2-Methylmaleate <=> D-erythro-3-Methylmalate. 2-Methylmaleate + H2O <=> D-erythro-3-Methylmalate (R03898, EC 4.2.1.35). Catalysed by 3-isopropylmalate/(R)-2-methylmalate dehydratase large subunit: leuC; 3-isopropylmalate/(R)-2-methylmalate dehydratase small subunit: leuD.
4) D-erythro-3-Methylmalate <=> 2-Oxobutanoate. 2-Oxobutanoate + CO2 + NADH + H+ <=> D-erythro-3-Methylmalate + NAD+ (R00994, EC 1.1.1.85). Catalysed by 3-isopropylmalate dehydrogenase: leuB.

Serine biosynthesis, glycerate-3P => serine (module M00020, partly present):
1) 3-Phospho-D-glycerate <=> 3-Phosphonooxypyruvate. 3-Phospho-D-glycerate + NAD+ <=> 3-Phosphonooxypyruvate + NADH + H+ (R01513, EC 1.1.1.95). Catalysed by D-3-phosphoglycerate dehydrogenase / 2-oxoglutarate reductase: GBAA_3320.
2) 3-Phosphonooxypyruvate <=> O-Phospho-L-serine. O-Phospho-L-serine + 2-Oxoglutarate <=> 3-Phosphonooxypyruvate + L-Glutamate (R04173, EC 2.6.1.52). Catalysed by phosphoserine aminotransferase: serC (GBAA_3321).
3) O-Phospho-L-serine <=> L-Serine. Reaction R00582. No gene is listed for this step.

Acylglycerol degradation (module M00098, partly present):
1) Triacylglycerol <=> 1,2-Diacyl-sn-glycerol. Triacylglycerol + H2O <=> 1,2-Diacyl-sn-glycerol + Fatty acid (R02250, EC 3.1.1.3). Catalysed by triacylglycerol lipase: GBAA_5117.
2) 1,2-Diacyl-sn-glycerol <=> 1-Acylglycerol. 1,2-Diacyl-sn-glycerol + H2O <=> 1-Acylglycerol + Fatty acid (R02687, EC 3.1.1.3). Catalysed by triacylglycerol lipase: GBAA_5117.
3) 1-Acylglycerol <=> Glycerol. Reaction R01351. No gene is listed for this step.

Glycogen degradation, glycogen => glucose-6P (module M00855, partly present):
1) Starch <=> D-Glucose 1-phosphate. Starch + Orthophosphate <=> Amylose + D-Glucose 1-phosphate (R02111, EC 2.4.1.1). Catalysed by glycogen phosphorylase: glgP (GBAA_5119); pullulanase: GBAA_2728, GBAA_4953.
2) D-Glucose 1-phosphate <=> D-Glucose 6-phosphate (R08639, EC 5.4.2.2). Catalysed by phosphoglucomutase: GBAA_5153.

Kanosamine biosynthesis, glucose-6P => kanosamine (module M00877, partly present):
1) D-Glucose 6-phosphate <=> 3-Dehydro-D-glucose 6-phosphate. D-Glucose 6-phosphate + NAD+ <=> 3-Dehydro-D-glucose 6-phosphate + NADH + H+ (R10519, EC 1.1.1.361). Catalysed by glucose-6-phosphate 3-dehydrogenase: GBAA_3280.
2) 3-Dehydro-D-glucose 6-phosphate <=> Kanosamine 6-phosphate. Reaction R10698. No gene is listed for this step.
3) Kanosamine 6-phosphate <=> Kanosamine. Kanosamine 6-phosphate + H2O <=> Kanosamine + Orthophosphate (R10547, EC 3.1.3.92). Catalysed by kanosamine-6-phosphate phosphatase: GBAA_3281.
